One subsystem of AGORA2 Staphylococcus aureus subsp aureus M809, a genome-scale metabolic model of Staphylococcus aureus subsp aureus M809, version 2.01: 8 reactions and 9 genes.

- L-alanine + Water + Nicotinamide adenine dinucleotide → proton + Nicotinamide adenine dinucleotide - reduced + Ammonium + Pyruvate in the cytosol. L-alanine dehydrogenase (EC 1.4.1.1), encoded by 585157.3.877.peg or 585157.3.878.peg or 585157.3.1434.peg.
- L-alanine ⇌ D-alanine in the cytosol. Alanine Racemase (EC 5.1.1.1), encoded by 585157.3.1734.peg.
- 2 D-alanine + ATP → ADP + D-Alanyl-D-alanine + proton + hydrogenphosphate in the cytosol. D-alanine--D-alanine ligase (EC 6.3.2.4), no gene assigned.
- N(omega)-(L-Arginino)succinate ⇌ L-arginine + Fumarate in the cytosol. Argininosuccinate Lyase (EC 4.3.2.1), encoded by 585157.3.1115_25.peg or 585157.3.242_26.peg.
- L-aspartate + ATP + L-citrulline → AMP + N(omega)-(L-Arginino)succinate + proton + Diphosphate in the cytosol. Argininosuccinate Synthase (EC 6.3.4.5), encoded by 585157.3.243_23.peg.
- L-aspartate + ATP + L-glutamine + Water → AMP + L-asparagine + L-glutamate + proton + Diphosphate in the cytosol. Asparagine Synthase (Glutamine-Hydrolysing) (EC 6.3.5.4), no gene assigned.
- L-asparagine + Water → L-aspartate + Ammonium in the cytosol. L-Asparagine Amidohydrolase / Cyanoamino Acid Metabolism / Nitrogen Metabolism Ec:3.5.1.1 Ec:3.5.1.38, encoded by 585157.3.917_15.peg.
- 2-Oxoglutarate + L-aspartate ⇌ L-glutamate + Oxaloacetate in the cytosol. Aspartate Transaminase (EC 2.6.1.1), encoded by 585157.3.1145.peg.

Genes: 585157.3.877.peg, 585157.3.878.peg, 585157.3.1434.peg, 585157.3.1734.peg, 585157.3.1115_25.peg, 585157.3.242_26.peg, 585157.3.243_23.peg, 585157.3.1145.peg, 585157.3.917_15.peg

Subsystem: Alanine and aspartate metabolism